AGORA2 Enterococcus faecalis MMH594: Nucleotide salvage pathway
Organism: Enterococcus faecalis MMH594
4 reactions and 8 genes.

1. Adenine Phosphoribosyltransferase, EC 2.4.2.7, 2.4.2.8
   Adenine + 5-Phospho-alpha-D-ribose 1-diphosphate → AMP + Diphosphate  (cytosol)
   Genes: WP_002357441.1 or EFMMH594_RS06560

2. Guanine Phosphoribosyltransferase, EC 2.4.2.22, 2.4.2.7, 2.4.2.8
   Guanine + 5-Phospho-alpha-D-ribose 1-diphosphate → GMP + Diphosphate  (cytosol)
   Genes: EFMMH594_RS03330 or WP_002356260.1

3. Hypoxanthine Phosphoribosyltransferase (Hypoxanthine), EC 2.4.2.8
   Hypoxanthine + 5-Phospho-alpha-D-ribose 1-diphosphate → IMP + Diphosphate  (cytosol)
   Genes: WP_002356260.1 or EFMMH594_RS03330

4. uracil phosphoribosyltransferase, EC 2.4.2.9
   5-Phospho-alpha-D-ribose 1-diphosphate + uracil → Diphosphate + UMP  (cytosol)
   Genes: EFMMH594_RS06720 and (WP_002379040.1 or EFMMH594_RS00020 or WP_002356624.1 or EFMMH594_RS06720)